# Cardiolipin Biosynthesis CL(20:4(5Z,8Z,11Z,14Z)/18:2(9Z,12Z)/20:5(5Z,8Z,11Z,14Z,17Z)/18:4(6Z,9Z,12Z,15Z)) (SMP0704409)

Organism: Rattus norvegicus
Category: Metabolite Pathway / Metabolic

## Description
Cardiolipin (CL) is an important component of the inner mitochondrial membrane where it constitutes about 20% of the total lipid composition. It is essential for the optimal function of numerous enzymes that are involved in mitochondrial energy metabolism (Wikipedia). Cardiolipin biosynthesis occurs mainly in the mitochondria, but there also exists an alternative synthesis route for CDP-diacylglycerol that takes place in the endoplasmic reticulum. This second route may supplement this pathway. All membrane-localized enzymes are coloured dark green in the image. First, dihydroxyacetone phosphate (or glycerone phosphate) from glycolysis is used by the cytosolic enzyme glycerol-3-phosphate dehydrogenase [NAD(+)] to synthesize sn-glycerol 3-phosphate. Second, the mitochondrial outer membrane enzyme glycerol-3-phosphate acyltransferase esterifies an acyl-group to the sn-1 position of sn-glycerol 3-phosphate to form 1-acyl-sn-glycerol 3-phosphate (lysophosphatidic acid or LPA). Third, the enzyme 1-acyl-sn-glycerol-3-phosphate acyltransferase converts LPA into phosphatidic acid (PA or 1,2-diacyl-sn-glycerol 3-phosphate) by esterifying an acyl-group to the sn-2 position of the glycerol backbone. PA is then transferred to the inner mitochondrial membrane to continue cardiolipin synthesis. Fourth, magnesium-dependent phosphatidate cytidylyltransferase catalyzes the conversion of PA into CDP-diacylglycerol. Fifth, CDP-diacylglycerol--glycerol-3-phosphate 3-phosphatidyltransferase synthesizes phosphatidylglycerophosphate (PGP). Sixth, phosphatidylglycerophosphatase and protein-tyrosine phosphatase dephosphorylates PGP to form phosphatidylglycerol (PG). Last, cardiolipin synthase catalyzes the synthesis of cardiolipin by transferring a phosphatidyl group from a second CDP-diacylglycerol to PG. It requires a divalent metal cation cofactor.

## References
PMID 15057822, PMID 22673903, PMID 15489334, PMID 15632090